Phosphatidylcholine Biosynthesis PC(22:5(7Z,10Z,13Z,16Z,19Z)/20:4(5Z,8Z,11Z,14Z)) (PW168407)

Organism: Rattus norvegicus
Category: Metabolic
Propagated by homology from PW015828

Reactions among these elements
1. Ethanolamine + Adenosine triphosphate => O-Phosphoethanolamine + Adenosine diphosphate + Hydrogen Ion; catalysed by Choline/ethanolamine kinase (Chka)
2. Cytidine triphosphate + O-Phosphoethanolamine => Pyrophosphate + CDP-ethanolamine; catalysed by Ethanolamine-phosphate cytidylyltransferase (Pcyt2)
3. CDP-ethanolamine + DG(22:5(7Z,10Z,13Z,16Z,19Z)/20:4(5Z,8Z,11Z,14Z)/0:0) => Cytidine monophosphate + PE(22:5(7Z,10Z,13Z,16Z,19Z)/20:4(5Z,8Z,11Z,14Z)); catalysed by Choline/ethanolaminephosphotransferase
4. S-Adenosylmethionine + PE(22:5(7Z,10Z,13Z,16Z,19Z)/20:4(5Z,8Z,11Z,14Z)) => S-Adenosylhomocysteine + PE-NMe(22:5(7Z,10Z,13Z,16Z,19Z)/20:4(5Z,8Z,11Z,14Z)); catalysed by Phosphatidylethanolamine N-methyltransferase
5. PE-NMe(22:5(7Z,10Z,13Z,16Z,19Z)/20:4(5Z,8Z,11Z,14Z)) + S-Adenosylmethionine => PE-NMe2(22:5(7Z,10Z,13Z,16Z,19Z)/20:4(5Z,8Z,11Z,14Z)) + S-Adenosylhomocysteine; catalysed by Phosphatidylethanolamine N-methyltransferase
6. S-Adenosylmethionine + PE-NMe2(22:5(7Z,10Z,13Z,16Z,19Z)/20:4(5Z,8Z,11Z,14Z)) => S-Adenosylhomocysteine + PC(22:5(7Z,10Z,13Z,16Z,19Z)/20:4(5Z,8Z,11Z,14Z)); catalysed by Phosphatidylethanolamine N-methyltransferase
7. Choline + Adenosine triphosphate => Phosphorylcholine + Adenosine diphosphate; catalysed by Choline/ethanolamine kinase (Chka)
8. Phosphorylcholine + Cytidine triphosphate + Hydrogen Ion => CDP-Choline + Pyrophosphate; catalysed by Choline-phosphate cytidylyltransferase (Pcyt1a)
9. CDP-Choline + DG(22:5(7Z,10Z,13Z,16Z,19Z)/20:4(5Z,8Z,11Z,14Z)/0:0) => Cytidine monophosphate + Hydrogen Ion + PC(22:5(7Z,10Z,13Z,16Z,19Z)/20:4(5Z,8Z,11Z,14Z)); catalysed by Choline/ethanolaminephosphotransferase
10. Phosphorylcholine => CDP-Choline; catalysed by Choline-phosphate cytidylyltransferase A (Pcyt2)
11. PS(22:5(7Z,10Z,13Z,16Z,19Z)/20:4(5Z,8Z,11Z,14Z)) => PE(22:5(7Z,10Z,13Z,16Z,19Z)/20:4(5Z,8Z,11Z,14Z)) + Carbon dioxide; catalysed by Phosphatidylserine decarboxylase

Proteins
Ethanolamine-phosphate cytidylyltransferase (Pcyt2, Q6AZ30); Ethanolamine-phosphate cytidylyltransferase (Pcyt2, O88637); Phosphatidylethanolamine N-methyltransferase (Pemt, Q08388); Phosphatidylethanolamine N-methyltransferase (Pemt, Q5BK89); Choline-phosphate cytidylyltransferase; Choline/ethanolamine kinase; Choline/EthanolaminePhosphoTransferase

Genes in the diagram
Pcyt1b, Etnk2, Selenoi, Pisd

Metabolites
Adenosine diphosphate; Adenosine triphosphate; Carbon dioxide; CDP-Choline; CDP-ethanolamine; Choline; Cytidine monophosphate; Cytidine triphosphate; DG(22:5(7Z,10Z,13Z,16Z,19Z)/20:4(5Z,8Z,11Z,14Z)/0:0); Ethanolamine; Hydrogen Ion; O-Phosphoethanolamine; PC(22:5(7Z,10Z,13Z,16Z,19Z)/20:4(5Z,8Z,11Z,14Z)); PE(22:5(7Z,10Z,13Z,16Z,19Z)/20:4(5Z,8Z,11Z,14Z)); PE-NMe(22:5(7Z,10Z,13Z,16Z,19Z)/20:4(5Z,8Z,11Z,14Z)); PE-NMe2(22:5(7Z,10Z,13Z,16Z,19Z)/20:4(5Z,8Z,11Z,14Z)); Phosphorylcholine; PS(22:5(7Z,10Z,13Z,16Z,19Z)/20:4(5Z,8Z,11Z,14Z)); Pyrophosphate; S-Adenosylhomocysteine; S-Adenosylmethionine

Description
Phosphatidylcholines (PC) are a class of phospholipids that incorporate a phosphocholine headgroup into a diacylglycerol backbone. They are the most abundant phospholipid in eukaryotic cell membranes and has both structural and signalling roles. In eukaryotes, there exist two phosphatidylcholine biosynthesis pathways: the Kennedy pathway and the methylation pathway. The Kennedy pathway begins with the direct phosphorylation of free choline into phosphocholine followed by conversion into CDP-choline and subsequently phosphatidylcholine. It is the major synthesis route in animals. The methylation pathway involves the 3 successive methylations of phosphatidylethanolamine to form phosphatidylcholine. The first reaction of the Kennedy pathway involves the cytosol-localized enzyme choline/ethanolamine kinase catalyzing the conversion of choline into phosphocholine. Second, choline-phosphate cytidylyltransferase, localized to the endoplasmic reticulum membrane, catalyzes the conversion of phosphocholine to CDP-choline. Last, choline/ethanolaminephosphotransferase catalyzes phosphatidylcholine biosynthesis from CDP-choline. It requires either magnesium or manganese ions as cofactors. A parallel Kennedy pathway forms phosphatidylethanolamine from ethanolamine - the only difference being a different enzyme, ethanolamine-phosphate cytidylyltransferase, catalyzing the second step. Phosphatidylethanolamine is also synthesized from phosphatidylserine in the mitochondrial membrane by phosphatidylserine decarboxylase. Phosphatidylethanolamine funnels into the methylation pathway in which phosphatidylethanolamine N-methyltransferase (PEMT) then catalyzes three sequential N-methylation steps to convert phosphatidylethanolamine to phosphatidylcholine. PEMT uses S-adenosyl-L-methionine as a methyl donor.